One subsystem of AGORA2 Enterococcus faecium TX1330, a genome-scale metabolic model of Enterococcus faecium TX1330, version 2.01: 10 reactions and 12 genes.

1. Meso-diaminopimelate D-dehydrogenase, EC 1.4.1.16
   meso-2,6-Diaminoheptanedioate + H2O + NADP+ ⇌ H+ + L-2-Amino-6-oxopimelate + NADPH + Ammonium  (cytosol)
   Genes: 525279.3.1125.peg

2. dihydrofolate synthase, EC 6.3.2.12
   ATP + Dihydropteroate + L-glutamate → ADP + 7,8-Dihydrofolate + H+ + phosphate  (cytosol)
   Genes: 525279.3.2266_11_19.peg

3. dihydrofolate reductase, EC 1.5.1.3
   7,8-Dihydrofolate + NADP+ ⇌ Folate + NADPH  (cytosol)
   Genes: 525279.3.peg.1077 or 525279.3.peg.505 or 525279.3.peg.595

4. Dihydrofolate Reductase, EC 1.5.1.3
   7,8-Dihydrofolate + H+ + NADPH ⇌ NADP+ + 5,6,7,8-Tetrahydrofolate  (cytosol)
   Genes: 525279.3.1077_12.peg or 525279.3.505_12.peg or 525279.3.595_12.peg

5. TetrahydrofolateL-glutamate gamma-ligase (ADP-forming), EC 6.3.2.17
   ATP + L-glutamate + 5,6,7,8-Tetrahydrofolate → ADP + H+ + phosphate + Tetrahydrofolyl-[Glu](2)  (cytosol)
   Genes: 525279.3.2266_11_19.peg

6. Formate-Tetrahydrofolate Ligase, EC 6.3.2.17
   ATP + Formate + 5,6,7,8-Tetrahydrofolate → 10-Formyltetrahydrofolate + ADP + phosphate  (cytosol)
   Genes: 525279.3.peg.129

7. Folylpolyglutamate Synthetase (10Fthf), EC 6.3.2.17
   10-Formyltetrahydrofolate + ATP + 4 L-glutamate → 10-formyltetrahydrofolate-[Glu](5) + ADP + 3 H2O + H+ + phosphate  (cytosol)
   Genes: 525279.3.peg.2266

8. Methenyltetrahydrofolate Cyclohydrolase, EC 3.5.4.9
   H2O + 5,10-Methenyltetrahydrofolate ⇌ 10-Formyltetrahydrofolate + H+  (cytosol)
   Genes: 525279.3.peg.129 or 525279.3.peg.2341

9. 5-Formethyltetrahydrofolate Cyclo-Ligase, EC 6.3.3.2
   5-formyltetrahydrofolate(2-) + ATP → ADP + 5,10-Methenyltetrahydrofolate + phosphate  (cytosol)
   Genes: 525279.3.peg.500

10. Methylenetetrahydrofolate Dehydrogenase (NADP), EC 1.5.1.5
   5,10-Methylenetetrahydrofolate + NADP+ ⇌ 5,10-Methenyltetrahydrofolate + NADPH  (cytosol)
   Genes: 525279.3.peg.2341

Genes: 525279.3.1125.peg, 525279.3.peg.1077, 525279.3.peg.505, 525279.3.peg.595, 525279.3.1077_12.peg, 525279.3.505_12.peg, 525279.3.595_12.peg, 525279.3.2266_11_19.peg, 525279.3.peg.2266, 525279.3.peg.500, 525279.3.peg.129, 525279.3.peg.2341

Subsystem: Folate metabolism